Biosynthesis of vancomycin group antibiotics in Burkholderia sp. KJ006
Subsystem of Path2Models BMID000000142084, a genome-scale metabolic model of Burkholderia sp. KJ006. It holds 1 reaction and 3 genes.
The model assigns no subsystems; reactions are grouped by the KEGG pathway of their KEGG reaction, so a group may be only a fragment of its pathway. Arrows are two-way because the pipeline did not curate directions.

- H2O + dTDP-4-dehydro-6-deoxy-alpha-D-glucose <-> dTDP-alpha-D-glucose in the intracellular. dTDPglucose 4,6-hydro-lyase (EC 4.2.1.46), encoded by MYA_0762 or MYA_5273 or MYA_5593. KEGG R06513.

Genes: MYA_0762, MYA_5273, MYA_5593